One subsystem of Lactobacillus plantarum strain RI-513 (Tjmoutinho/Lactobacillus), a genome-scale metabolic model of Lactiplantibacillus plantarum: 5 reactions and 5 genes.
The model file names no subsystems; reactions are grouped by the subsystem or pathway that their identifiers have in BiGG, VMH, KEGG or MetaCyc, so a group may be only a fragment of its pathway.

reaction | equation | compartment | EC | gene rule | PMID
L-cysteinylglycine dipeptidase | H2O + Cys-Gly <-> Glycine + L-Cysteine | cytosol | 3.4.11.1, 3.4.11.2, 3.4.11.23 | 1590_._382_._peg_._305 or 1590_._382_._peg_._2945 | -
gamma-L-Glutamyl-L-cysteine:glycine ligase (ADP-forming) | ATP + Glycine + gamma-Glutamylcysteine -> ADP + Phosphate + GSH + H+ | cytosol | 6.3.2.3 | 1590_._382_._peg_._796 | -
Glutathione:hydrogen-peroxide oxidoreductase | H2O2 + 2 GSH -> 2 H2O + Oxidized glutathione | cytosol | 1.11.1.9 | 1590_._382_._peg_._2170 or 1590_._382_._peg_._2170 | -
Thiosulfate:thiol sulfurtransferase | 2 GSH + H2S2O3 <-> H+ + Sulfite + Oxidized glutathione + H2S | cytosol | 2.8.1.3 | 1590_._382_._peg_._1555 | -
L-Glutamate:L-cysteine gamma-ligase (ADP-forming) | ATP + L-Glutamate + L-Cysteine -> ADP + Phosphate + H+ + gamma-Glutamylcysteine | cytosol | 6.3.2.2 | 1590_._382_._peg_._796 | -

Genes: 1590_._382_._peg_._796, 1590_._382_._peg_._305, 1590_._382_._peg_._2945, 1590_._382_._peg_._2170, 1590_._382_._peg_._1555

Subsystem: Glutathione metabolism